# Cardiolipin Biosynthesis CL(i-12:0/a-15:0/a-25:0/i-24:0) (SMP0049874, PW050782)

Organism: Homo sapiens
Category: Disease

## Summary
Cardiolipin (CL) is an important component of the inner mitochondrial membrane where it constitutes about 20% of the total lipid composition. It is essential for the optimal function of numerous enzymes that are involved in mitochondrial energy metabolism. (Wikipedia) Cardiolipin biosynthesis occurs mainly in the mitochondria, but there also exists an alternative synthesis route for CDP-diacylglycerol that takes place in the endoplasmic reticulum. This second route may supplement this pathway. All membrane-localized enzymes are coloured dark green in the image. First, dihydroxyacetone phosphate (or glycerone phosphate) from glycolysis is used by the cytosolic enzyme glycerol-3-phosphate dehydrogenase [NAD(+)] to synthesize sn-glycerol 3-phosphate. Second, the mitochondrial outer membrane enzyme glycerol-3-phosphate acyltransferase esterifies an acyl-group to the sn-1 position of sn-glycerol 3-phosphate to form 1-acyl-sn-glycerol 3-phosphate (lysophosphatidic acid or LPA). Third, the enzyme 1-acyl-sn-glycerol-3-phosphate acyltransferase converts LPA into phosphatidic acid (PA or 1,2-diacyl-sn-glycerol 3-phosphate) by esterifying an acyl-group to the sn-2 position of the glycerol backbone. PA is then transferred to the inner mitochondrial membrane to continue cardiolipin synthesis. Fourth, magnesium-dependent phosphatidate cytidylyltransferase catalyzes the conversion of PA into CDP-diacylglycerol. Fifth, CDP-diacylglycerol--glycerol-3-phosphate 3-phosphatidyltransferase synthesizes phosphatidylglycerophosphate (PGP). Sixth, phosphatidylglycerophosphatase and protein-tyrosine phosphatase dephosphorylates PGP to form phosphatidylglycerol (PG). Last, cardiolipin synthase catalyzes the synthesis of cardiolipin by transferring a phosphatidyl group from a second CDP-diacylglycerol to PG. It requires a divalent metal cation cofactor. Newly synthesized cardiolipins undergo remodeling, a process carried out by the enzyme tafazzin. A mutated tafazzin gene disrupts this post-synthetic remodeling and causes Barth syndrome (BTHS), an X-linked human disease (PMID: 16973164). BTHS patients seem to lack acyl specificity and consequently, many potential cardiolipin species can exist (PMID: 16226238).

## Reactions
1. NADH + Dihydroxyacetone phosphate + Hydrogen Ion => NAD + Glycerol 3-phosphate; catalyst: Glycerol-3-phosphate dehydrogenase [NAD(+)], cytoplasmic (GPD1)
2. Isododecanoyl-CoA + Glycerol 3-phosphate => Coenzyme A + LPA(i-12:0/0:0); catalyst: Glycerol-3-phosphate acyltransferase 1, mitochondrial (GPAM)
3. LPA(i-12:0/0:0) + Anteisopentadecanoyl-CoA => Coenzyme A + PA(i-12:0/a-15:0); catalyst: 1-acyl-sn-glycerol-3-phosphate acyltransferase epsilon (AGPAT5)
4. Cytidine triphosphate + PA(i-12:0/a-15:0) => CDP-DG(i-12:0/a-15:0) + Pyrophosphate; catalyst: Phosphatidate cytidylyltransferase 2 (CDS2); EC 2.7.7.41
5. CDP-DG(i-12:0/a-15:0) + Glycerol 3-phosphate => Cytidine monophosphate + PGP(i-12:0/a-15:0); catalyst: CDP-diacylglycerol--glycerol-3-phosphate 3-phosphatidyltransferase, mitochondrial (PGS1); EC 2.7.8.5
6. Water + PGP(i-12:0/a-15:0) => PG(i-12:0/a-15:0) + Phosphate; catalyst: Phosphatidylglycerophosphatase and protein-tyrosine phosphatase 1 (PTPMT1)
7. CDP-DG(a-25:0/i-24:0) + PG(i-12:0/a-15:0) => Cytidine monophosphate + CL(i-12:0/a-15:0/a-25:0/i-24:0); catalyst: Cardiolipin synthase (CRLS1)

## Linked pathways
Glycolysis via Dihydroxyacetone phosphate

## Proteins
Phosphatidate cytidylyltransferase 2 (CDS2, O95674); Cardiolipin synthase (CRLS1, Q9UJA2); CDP-diacylglycerol--glycerol-3-phosphate 3-phosphatidyltransferase, mitochondrial (PGS1, Q32NB8); Glycerol-3-phosphate acyltransferase 1, mitochondrial (GPAM, Q9HCL2); Glycerol-3-phosphate dehydrogenase [NAD(+)], cytoplasmic (GPD1, P21695); Phosphatidylglycerophosphatase and protein-tyrosine phosphatase 1 (PTPMT1, Q8WUK0); 1-acyl-sn-glycerol-3-phosphate acyltransferase epsilon (AGPAT5, Q9NUQ2)

## Metabolites
Anteisopentadecanoyl-CoA; CDP-DG(a-25:0/i-24:0); CDP-DG(i-12:0/a-15:0); CL(i-12:0/a-15:0/a-25:0/i-24:0); Coenzyme A; Cytidine monophosphate; Cytidine triphosphate; Dihydroxyacetone phosphate; Glycerol 3-phosphate; Hydrogen Ion; Isododecanoyl-CoA; LPA(i-12:0/0:0); NAD; NADH; PA(i-12:0/a-15:0); PG(i-12:0/a-15:0); PGP(i-12:0/a-15:0); Phosphate; Pyrophosphate; Water

## References
PMID 16678169, PMID 21173190, PMID 22409430, PMID 18238778, PMID 16460752, PMID 24549054, PMID 7772607, PMID 14702039, PMID 17974005